# Carbon fixation pathways in prokaryotes - Helicobacter pylori B38
KEGG pathway hpb00720
Organism: Helicobacter pylori B38 (Prokaryotes > Bacteria > Campylobacterota > Helicobacter)
Genes are placed on KEGG's reference pathway by orthology. The organism may not use every step.
Only part of this genome's gene assignments is listed here.
Class: Metabolism > Energy metabolism

Carbon fixation is an important pathway for autotrophs living in various environments. Plants and cyanobacteria fix CO2 as organic compounds using solar energy mainly by the reductive pentose phosphate cycle (also called Calvin cycle, Calvin-Benson cycle, or Calvin-Benson-Bassham cycle). There are, at least, five additional carbon fixation pathways known to exist in autotrophic bacteria and archaea, which differ in reducing compounds, energy source, and oxygen sensitivity of enzymes. (i) The reductive citric acid cycle (Arnon-Buchanan cycle) is found in microaerophiles and anaerobes, such as green sulfur bacteria. In one complete turn of this cycle, four molecules of CO2 are fixed by the enzymes that are sensitive to oxygen, resulting in the production of one molecule of oxaloacetate, which is itself an intermediate of the cycle. (ii) The reductive acetyl-CoA pathway (Wood-Ljungdahl pathway) is found in strictly anaerobic bacteria and archaea (Proteobacteria, Planctomycetes, Spirochaetes, and Euryarchaeota), some of which are methane-forming. A bifunctional enzyme, carbon monoxide dehydrogenase/acetyl-CoA synthase, catalyzes the reactions from CO2 to CO and from CO2 to a methyl group, and then to generate acetyl-CoA. (iii) The 3-hydroxypropionate bicycle is found in some green non-sulphur bacteria of the family Chloroflexaceae. In one complete turn of this bicycle, three molecules of bicarbonate are converted into one molecule of pyruvate. In addition, this bicycle provides the secondary benefit of useful intermediates for biosynthesis: acetyl-CoA, glyoxylate, and succinyl-CoA. (iv) The hydroxypropionate-hydroxybutyrate cycle is found in aerobic Crenarchaeota, Acidianus, Metallosphaera, and Sulfolobales. Some of the intermediates and the carboxylation reactions are the same as in the 3-hydroxypropionate bicycle. One complete turn of this cycle generates two molecules of acetyl-CoA, one of which is reutilized in the the cycle and the other is removed for cell material biosynthesis. (v) The dicarboxylate-hydroxybutyrate cycle was named after its intermediates: succinate (a kind of dicarboxylate) and hydroxybutyrate. This cycle has been found only in Ignicoccus hospitals, a strictly anaerobic hyperthermophilic archaea. Recent genome study suggests that this cycle may exist in Desulfurococcales (to which Ignicoccus belongs) and Thermoproteales (a taxon close to the origin of archaea). The first half of the cycle, from acetyl-CoA to succinate-CoA, corresponds to the reductive citric acid cycle and the latter half of the cycle, from succinate-CoA to two molecules of acetyl-CoA, corresponds to the hydroxypropionate-hydroxybutyrate cycle.

Reductive citrate cycle (Arnon-Buchanan cycle) (module M00173, partly present):
Step 1: Acetyl-CoA => Pyruvate. 2 Reduced ferredoxin + Acetyl-CoA + CO2 + 2 H+ <=> 2 Oxidized ferredoxin + Pyruvate + CoA (R01196, EC 1.2.7.1, 1.2.7.11). Catalysed by pyruvate ferredoxin oxidoreductase alpha subunit: porA (HELPY_1079); pyruvate ferredoxin oxidoreductase beta subunit: porB (HELPY_1081); pyruvate ferredoxin oxidoreductase delta subunit: porD (HELPY_1078); pyruvate ferredoxin oxidoreductase gamma subunit: porG (HELPY_1077); 2-oxoglutarate/2-oxoacid ferredoxin oxidoreductase subunit alpha: oorA (HELPY_0785); 2-oxoglutarate/2-oxoacid ferredoxin oxidoreductase subunit beta: oorB (HELPY_0784). Alternatively: Pyruvate + CoA + Oxidized flavodoxin <=> Acetyl-CoA + CO2 + Reduced flavodoxin (R10866, EC 1.2.8.1). Catalysed by pyruvate synthase (flavodoxin) subunit B: porB; pyruvate synthase (flavodoxin) subunit C: porG; pyruvate synthase (flavodoxin) subunit D: porD.
Step 2: Pyruvate => Phosphoenolpyruvate. ATP + Pyruvate + H2O <=> AMP + Phosphoenolpyruvate + Orthophosphate (R00199, EC 2.7.9.2). Catalysed by pyruvate, water dikinase: pps (HELPY_0120).
Step 3: Phosphoenolpyruvate => Oxaloacetate. Reaction R00345.
Step 4: Oxaloacetate => (S)-Malate. Reaction R00342.
Step 5: (S)-Malate <=> Fumarate. (S)-Malate <=> Fumarate + H2O (R01082, EC 4.2.1.2). Catalysed by fumarate hydratase, class II: fumC (HELPY_1301).
Step 6: Fumarate <=> Succinate. Quinone + Succinate <=> Hydroquinone + Fumarate (R02164, EC 1.3.5.1). Catalysed by succinate dehydrogenase iron-sulfur subunit: frdB (HELPY_0194); succinate dehydrogenase subunit C: frdC (HELPY_0196).
Step 7: Succinate => Succinyl-CoA. Reaction R00405.
Step 8: Succinyl-CoA => 2-Oxoglutarate. 2 Reduced ferredoxin + Succinyl-CoA + CO2 + 2 H+ <=> 2 Oxidized ferredoxin + 2-Oxoglutarate + CoA (R01197, EC 1.2.7.11, 1.2.7.3). Catalysed by 2-oxoglutarate/2-oxoacid ferredoxin oxidoreductase subunit alpha: oorA; 2-oxoglutarate/2-oxoacid ferredoxin oxidoreductase subunit beta: oorB; 2-oxoglutarate ferredoxin oxidoreductase subunit delta: oorD (HELPY_0786); 2-oxoglutarate ferredoxin oxidoreductase subunit gamma: oorC (HELPY_0783).
Step 9: 2-Oxoglutarate => Isocitrate. Isocitrate + NADP+ <=> 2-Oxoglutarate + CO2 + NADPH + H+ (R00267, EC 1.1.1.42). Catalysed by isocitrate dehydrogenase: icd (HELPY_0025).
Step 10: Isocitrate => cis-Aconitate. Isocitrate <=> cis-Aconitate + H2O (R01900, EC 4.2.1.3). Catalysed by aconitate hydratase 2 / 2-methylisocitrate dehydratase: acnB (HELPY_0585).
Step 11: cis-Aconitate => Citrate. Citrate <=> cis-Aconitate + H2O (R01325, EC 4.2.1.3). Catalysed by aconitate hydratase 2 / 2-methylisocitrate dehydratase: acnB.
Step 12: Citrate => (3S)-Citryl-CoA. Reaction R01322.
Step 13: (3S)-Citryl-CoA => Oxaloacetate + Acetyl-CoA. Reaction R00354.

Further reactions:
* Acetyl-CoA => Malonyl-CoA. ATP + Acetyl-CoA + HCO3- <=> ADP + Orthophosphate + Malonyl-CoA (R00742, EC 6.4.1.2). Catalysed by acetyl-CoA carboxylase, biotin carboxylase subunit: accC (HELPY_1055); acetyl-CoA carboxylase carboxyl transferase subunit alpha: accA (HELPY_0819); acetyl-CoA carboxylase carboxyl transferase subunit beta: accD (HELPY_0936); acetyl-CoA carboxylase biotin carboxyl carrier protein: accB (HELPY_1054).
* 10-Formyltetrahydrofolate => 5,10-Methenyltetrahydrofolate. 5,10-Methenyltetrahydrofolate + H2O <=> 10-Formyltetrahydrofolate + H+ (R01655, EC 3.5.4.9). Catalysed by methylenetetrahydrofolate dehydrogenase (NADP+) / methenyltetrahydrofolate cyclohydrolase: folD (HELPY_0799).
* 5,10-Methenyltetrahydrofolate => 5,10-Methylenetetrahydrofolate. 5,10-Methylenetetrahydrofolate + NADP+ <=> 5,10-Methenyltetrahydrofolate + NADPH (R01220, EC 1.5.1.5). Catalysed by methylenetetrahydrofolate dehydrogenase (NADP+) / methenyltetrahydrofolate cyclohydrolase: folD.
* Acetyl-CoA <=> Acetyl phosphate. Acetyl-CoA + Orthophosphate <=> CoA + Acetyl phosphate (R00230, EC 2.3.1.8). Catalysed by phosphate acetyltransferase: pta (HELPY_0889).
* Acetate => Acetyl-CoA. ATP + Acetate + CoA <=> AMP + Diphosphate + Acetyl-CoA (R00235, EC 6.2.1.1). Catalysed by acetyl-CoA synthetase: acs (HELPY_0405).
